AAA278O22_SEED_model (celawson87/reverseEcology): Inositol phosphate metabolism
Organism: an organism or community that the file does not name
3 reactions and 4 genes.
The model file names no subsystems; reactions are grouped by the subsystem or pathway that their identifiers have in BiGG, VMH, KEGG or MetaCyc, so a group may be only a fragment of its pathway.

reaction | equation | compartment | EC | gene rule | PMID
2,4,6/3,5-Pentahydroxycyclohexanone hydro-lyase | 2-Inosose => H2O + DKDI | cytosol_0 | 4.2.1.44 | kb|g.261686.CDS.58 or kb|g.261686.CDS.45 | -
rxn12147 | H2O + DKDI => 5-Deoxy glucuronic acid + H+ | cytosol_0 | 3.7.1.-, 3.7.1.22 | kb|g.261686.CDS.64 | -
rxn12146 | 5-Deoxy glucuronic acid <=> DKH | cytosol_0 | 5.3.1.- | kb|g.261686.CDS.44 | -

Genes: kb|g.261686.CDS.64, kb|g.261686.CDS.58, kb|g.261686.CDS.45, kb|g.261686.CDS.44